1-Acyl-sn-glycero-3-phosphoglycerol (N-C14:0) metabolism (SMP0700190)

Organism: Vibrio parahaemolyticus
Category: Metabolite Pathway / Metabolic
Propagated by homology from SMP0653495

Summary
The metabolism of 1-Acyl-sn-glycero-3-phosphoethanolamine compounds represents a tightly coordinated sequence of biosynthetic and degradative processes that connect lipid metabolism with central carbon pathways such as glycolysis. The pathway typically begins with the formation of glycerol 3-phosphate, generated through the NADPH-dependent reduction of dihydroxyacetone phosphate (DHAP) by glycerol-3-phosphate dehydrogenase, linking the lipid pathway to glycolytic intermediates. This glycerol 3-phosphate then serves as a foundational scaffold for phospholipid biosynthesis. In the first acylation step, glycerol-3-phosphate acyltransferase transfers an acyl group from a corresponding acyl-CoA (such as lauroyl-, myristoyl-, or palmitoyl-CoA) to the sn-1 position, producing a lysophosphatidic acid (LysoPA) species. A second acyl chain, typically unsaturated, is added at the sn-2 position by 1-acylglycerol-3-phosphate O-acyltransferase, forming a fully acylated phosphatidic acid (PA). This PA is then activated by CDP-diglyceride synthetase using cytidine triphosphate (CTP) to yield CDP-diacylglycerol (CDP-DG), a key intermediate in the biosynthesis of phospholipids. Through the action of phosphatidylserine synthase, L-serine is incorporated to form phosphatidylserine (PS), which is subsequently decarboxylated by phosphatidylserine decarboxylase to produce phosphatidylethanolamine (PE). This PE can then undergo N-acylation of its ethanolamine headgroup, catalyzed by phospholipase A1, which transfers an additional acyl group (often saturated) from an acyl-CoA to form 1-Acyl-sn-glycero-3-phosphoethanolamine (N-acyl-PE). At this point, the N-acyl-PE molecule may function as a membrane-associated signaling or structural lipid. However, it can also be routed back into central metabolism. Glycerophosphoryl diester phosphodiesterase hydrolyzes the compound to yield 1-acyl-sn-glycerol 3-phosphate, ethanolamine, and a proton. The liberated ethanolamine is further catabolized by ethanolamine ammonia-lyase, which converts it into acetaldehyde and ammonia. Acetaldehyde is then oxidized by acetaldehyde dehydrogenase in the presence of NAD⁺ and Coenzyme A to form acetyl-CoA, a core metabolic intermediate that feeds directly into the TCA cycle or glycolysis via the acetyl-CoA.